Starch and sucrose metabolism in Escherichia coli KTE35
Subsystem of AGORA2 Escherichia coli KTE35, a genome-scale metabolic model of Escherichia coli KTE35, version 2.01. It holds 27 reactions and 32 genes.

reaction | equation | compartment | EC | gene rule | PMID
1,4-beta-D-Glucan glucohydrolase | cellobiose + H2O → 2 D-glucose | cytosol | 3.2.1.21 | WP_000871504.1 | -
beta-glucosidase (methyl-alpha-D-glucoside) | H2O + alpha-Methyl-D-glucoside ⇌ D-glucose + methanol | cytosol | 3.2.1.21 | WP_000871504.1 | -
beta-glucosidase | H2O + beta-Methylglucoside ⇌ D-glucose + methanol | cytosol | 3.2.1.21 | WP_000871504.1 | -
Maltose phosphorylase | Maltose + phosphate ⇌ beta D-Glucose 1-phosphate + D-glucose | cytosol | 2.4.1.8 | WC3_RS15940 and WC3_RS15940 | -
alpha,alpha-Trehalose:orthophosphate beta-D-glucosyltransferase | phosphate + Trehalose ⇌ beta D-Glucose 1-phosphate + D-glucose | cytosol | 2.4.1.64 | WC3_RS15940 and WC3_RS15940 | -
Sucrose:sucrose 1F-beta-D-fructosyltransferase | 2 Sucrose ⇌ 1F-beta-D-Fructosylsucrose + D-glucose | cytosol | - | WC3_RS09830 or WP_001307697.1 | -
beta-glucoside kinase, cellobiose kinase | ATP + cellobiose → 6-Phospho-beta-D-glucosyl-(1,4)-D-glucose + ADP + H+ | cytosol | - | WP_001116592.1 or WC3_RS10640 | -
glycogen synthase (ADPGlc) | ADP alpha-D-glucoside(2-) → ADP + Glycogen + H+ | cytosol | 2.4.1.21 | WC3_RS02910 | -
glycogen phosphorylase | Glycogen + phosphate → D-Glucose 1-phosphate | cytosol | - | (WP_000081909.1 or WC3_RS02960) or (WC3_RS02915 or WP_000993449.1) | -
3 phospho D glyceroyl phosphate alpha D glucose 1 phosphate 6 phosphotransferase | 3-Phospho-D-glyceroyl phosphate + D-Glucose 1-phosphate → 3-Phospho-D-glycerate + Alpha-D-Glucose 1,6-bisphosphate | cytosol | - | WC3_RS00155 | -
D Glucose 1 phosphate D glucose 1 phosphate 6 phosphotransferase irreversible | 2 D-Glucose 1-phosphate + H+ → Alpha-D-Glucose 1,6-bisphosphate + D-glucose | cytosol | - | WP_000037562.1 | -
Maltodextrin phosphorylase (maltopentaose) | maltopentaose + phosphate ⇌ D-Glucose 1-phosphate + Maltotetraose | cytosol | 2.4.1.1 | WC3_RS02960 or WP_000081909.1 | -
Maltodextrin phosphorylase (maltohexaose) | Maltohexaose + phosphate ⇌ D-Glucose 1-phosphate + maltopentaose | cytosol | 2.4.1.1 | WC3_RS02960 or WP_000081909.1 | -
Maltodextrin phosphorylase (maltoheptaose) | maltoheptaose + phosphate ⇌ D-Glucose 1-phosphate + Maltohexaose | cytosol | 2.4.1.1 | WP_000081909.1 or WC3_RS02960 | -
Amylomaltase (maltohexaose) | Maltose + Maltohexaose → D-glucose + maltoheptaose | cytosol | 2.4.1.25 | WC3_RS02965 | -
Amylomaltase (maltopentaose) | Maltose + maltopentaose → D-glucose + Maltohexaose | cytosol | 2.4.1.25 | WC3_RS02965 | -
Amylomaltase (maltotetraose) | Maltose + Maltotetraose → D-glucose + maltopentaose | cytosol | 2.4.1.25 | WC3_RS02965 | -
maltose-6-phosphate hydrolase | H2O + Maltose 6-phosphate → D-Glucose 6-phosphate + D-glucose | cytosol | 3.2.1.122 | - | -
alpha,alpha-trehalose-phosphate synthase (UDP-forming) | D-Glucose 6-phosphate + UDPglucose → H+ + alpha,alpha-Trehalose 6-phosphate + UDP | cytosol | 2.4.1.15 | WC3_RS12740 | -
trehalose-6-phosphate hydrolase | H2O + alpha,alpha-Trehalose 6-phosphate → D-Glucose 6-phosphate + D-glucose | cytosol | 3.2.1.93 | WC3_RS22210 | -
trehalose-phosphatase | H2O + alpha,alpha-Trehalose 6-phosphate → phosphate + Trehalose | cytosol | 3.1.3.12 | WC3_RS12735 | -
maltose trehalose isomerase | Trehalose ⇌ Maltose | cytosol | 5.4.99.16 | WC3_RS05745 or WC3_RS27775 | -
Amylomaltase (maltotriose) | Maltose + maltotriose → D-glucose + Maltotetraose | cytosol | 2.4.1.25 | WC3_RS02965 | -
Alpha-Glucosidase | H2O + Maltose → 2 D-glucose | cytosol | 3.2.1.20 | (WP_000380843.1 or WP_016231207.1) or WC3_RS19715 or WC3_RS08480 | -
maltose O-acetyltransferase | Acetyl-CoA + Maltose ⇌ Acetyl-maltose + CoA | cytosol | 2.3.1.79 | WC3_RS19440 or WP_000102564.1 | -
Alpha, Alpha-Trehalase | H2O + Trehalose → 2 D-glucose | cytosol | 3.2.1.28 | (WC3_RS10965 or WP_000841714.1 or WP_000934216.1) or WC3_RS02300 or (WC3_RS14430 or WP_000945878.1) | -
UDPglucose Pyrophosphohydrolase | H2O + UDPglucose → D-Glucose 1-phosphate + 2 H+ + UMP | cytosol | 3.6.1.45, 3.6.1.8, 3.6.1.9 | WC3_RS19335 | -